C_symbiosum (DriesClose/Validation-PaRMMoSaHN): acetaldehyde biosynthesis I
Organism: an organism or community that the file does not name
17 reactions and 6 genes.

reaction | equation | compartment | EC | gene rule | PMID
Ethanol:NAD+ oxidoreductase | NAD + Ethanol <=> H+ + NADH + Acetaldehyde | cytosol | 1.1.1.1 | NOEMGP_11310 or NOEMGP_12930 | -
Glycerol:NAD+ oxidoreductase | NAD + Glycerol <=> H+ + NADH + D-Glyceraldehyde | cytosol | 1.1.1.1 | NOEMGP_00940 or NOEMGP_11310 or NOEMGP_12930 | -
Retinol:NAD+ oxidoreductase | NAD + Retinol <=> H+ + NADH + Retinal | cytosol | 1.1.1.1 | NOEMGP_11310 or NOEMGP_12930 | -
Propane-1,3-diol:NAD+ 1-oxidoreductase | H+ + NADH + Propanal <=> NAD + Optal | cytosol | 1.1.1.1 | NOEMGP_07960 or NOEMGP_11310 or NOEMGP_12930 or NOEMGP_14250 or NOEMGP_14885 | -
Phenylethylalcohol:NAD+ oxidoreductase | NAD + 2-phenylethanol <=> H+ + NADH + alpha-Tolualdehyde | cytosol | 1.1.1.1 | NOEMGP_11310 or NOEMGP_12930 | -
4-Hydroxyphenylethanol:NAD+ oxidoreductase | NAD + Tyrosol <=> H+ + NADH + 4-Hydroxyphenylacetaldehyde | cytosol | 1.1.1.1 | NOEMGP_11310 or NOEMGP_12930 | -
rxn03282 | NAD + 5beta-Cholestane-3alpha,7alpha,26-triol <=> H+ + NADH + 3alpha,7alpha-Dihydroxy-5beta-cholestan-26-al | cytosol | 1.1.1.1 | NOEMGP_11310 or NOEMGP_12930 | -
3,4-Dihydroxyphenylethyleneglycol:NAD+ oxidoreductase | NAD + 3,4-Dihydroxyphenylethyleneglycol <=> H+ + NADH + 3,4-Dihydroxymandelaldehyde | cytosol | 1.1.1.1 | NOEMGP_11310 or NOEMGP_12930 | -
3-Methylbutanol:NAD(P) oxidoreductase | NAD + Isoamyl alcohol <=> H+ + NADH + 3-Methylbutanal | cytosol | 1.1.1.1 | NOEMGP_11310 or NOEMGP_12930 | -
1-hydroxymethylnaphthalene:NAD+ oxidoreductase | NAD + 1-Naphthalenemethanol <=> H+ + NADH + 1-Naphthaldehyde | cytosol | 1.1.1.1 | NOEMGP_11310 or NOEMGP_12930 | -
(2-naphthyl)methanol:NAD+ oxidoreductase | NAD + (2-Naphthyl)methanol <=> H+ + NADH + 2-Naphthaldehyde | cytosol | 1.1.1.1 | NOEMGP_11310 or NOEMGP_12930 | -
Trichloroethanol:NAD+ oxidoreductase | H+ + NADH + Chloral hydrate => H2O + NAD + Trichloroethanol | cytosol | 1.1.1.1 | NOEMGP_11310 or NOEMGP_12930 | -
alcophosphamide:NAD+ oxidoreductase | H+ + NADH + Aldophosphamide <=> NAD + Alcophosphamide | cytosol | 1.1.1.1 | NOEMGP_11310 or NOEMGP_12930 | -
2-phenyl-1,3-propanediol monocarbamate:NAD+ oxidoreductase | NAD + 2-Phenyl-1,3-propanediol monocarbamate <=> H+ + NADH + 3-Carbamoyl-2-phenylpropionaldehyde | cytosol | 1.1.1.1 | NOEMGP_11310 or NOEMGP_12930 | -
4-hydroxy-5-phenyltetrahydro-1,3-oxazin-2-one:NAD+ oxidoreductase | NAD + 4-Hydroxy-5-phenyltetrahydro-1,3-oxazin-2-one <=> H+ + NADH + 5-Phenyl-1,3-oxazinane-2,4-dione | cytosol | 1.1.1.1 | NOEMGP_11310 or NOEMGP_12930 | -
trans-3-Chloro-2-propene-1-ol:NAD+ oxidoreductase | NAD + trans-3-Chloro-2-propene-1-ol <=> H+ + NADH + 3-Chloroallyl aldehyde | cytosol | 1.1.1.1 | NOEMGP_11310 or NOEMGP_12930 | -
cis-3-Chloro-2-propene-1-ol:NAD+ oxidoreductase | NAD + cis-3-Chloro-2-propene-1-ol <=> H+ + NADH + cis-3-Chloroallyl aldehyde | cytosol | 1.1.1.1 | NOEMGP_11310 or NOEMGP_12930 | -